Ascorbate and aldarate metabolism in Xylella fastidiosa (strain Temecula1 / ATCC 700964)
Subsystem of Path2Models BMID000000141056, a genome-scale metabolic model of Xylella fastidiosa (strain Temecula1 / ATCC 700964). It holds 5 reactions and 6 genes.
The model assigns no subsystems; reactions are grouped by the KEGG pathway of their KEGG reaction, so a group may be only a fragment of its pathway. Arrows are two-way because the pipeline did not curate directions.

- H2O + UDP-D-glucose(2-) + 2 NAD(+) ⇌ 3 H(+) + 2 NADH(2-) + UDP-alpha-D-glucuronate(3-) in the intracellular. UDP-glucose:NAD+ 6-oxidoreductase (EC 1.1.1.22), encoded by PD1167 or MetaCyc_GIX4_1167_MONOMER.
- H2O + L-gulono-1,4-lactone ⇌ H(+) + L-gulonate in the intracellular. L-Gulono-1,4-lactone lactonohydrolase (EC 3.1.1.17, 3.1.1.25), encoded by PD0548 or MetaCyc_GIX4_548_MONOMER.
- ascorbate + Protein N(pi)-phospho-L-histidine ⇌ Protein histidine + L-ascorbate-6-phosphate in the intracellular. R07671 (EC 2.7.1.69), encoded by PD0633.
- 2 H2O + 2 L-dehydroascorbate ⇌ 2 ascorbate + dioxygen in the intracellular. L-ascorbate:oxygen oxidoreductase (EC 1.10.3.3), encoded by PD2039.
- ascorbate + glutathione disulfide(2-) ⇌ L-dehydroascorbate + 2 glutathione in the intracellular. glutathione:dehydroascorbate oxidoreductase (EC 1.8.5.1), encoded by PD2039.

Genes: PD1167, MetaCyc_GIX4_1167_MONOMER, PD0633, PD2039, PD0548, MetaCyc_GIX4_548_MONOMER